AGORA2 Enterobacter cloacae EcWSU1: Purine catabolism
Organism: Enterobacter cloacae EcWSU1
11 reactions and 11 genes.

1. 5aizc decarboxylase (5AIZCDC), EC 4.1.1.21
   5-amino-1-(5-phospho-D-ribosyl)imidazole-4-carboxylate + H+ → 5-amino-1-(5-phospho-D-ribosyl)imidazole + CO2  (cytosol)
   Genes: (g.23417.CDS.420 and g.23417.CDS.956) or g.23417.CDS.420 or g.23417.CDS.956

2. Adenosine Deaminase (ADA), EC 3.5.4.4
   Adenosine + H2O + H+ → Inosine + Ammonium  (cytosol)
   Genes: g.23417.CDS.1858

3. Purine-Nucleoside Phosphorylase (Inosine) (PUNP5), EC 2.4.2.1, 2.4.2.15
   Inosine + phosphate ⇌ Hypoxanthine + alpha-D-Ribose 1-phosphate  (cytosol)
   Genes: g.23417.CDS.587 or g.23417.CDS.3222

4. Purine-Nucleoside Phosphorylase (Deoxyinosine) (PUNP6), EC 2.4.2.1, 2.4.2.4
   Deoxyinosine + phosphate ⇌ 2-Deoxy-D-ribose 1-phosphate + Hypoxanthine  (cytosol)
   Genes: g.23417.CDS.587 or g.23417.CDS.3222

5. Purine-Nucleoside Phosphorylase (Deoxyadenosine) (PUNP2), EC 2.4.2.1
   2-deoxyadenosine + phosphate ⇌ 2-Deoxy-D-ribose 1-phosphate + Adenine  (cytosol)
   Genes: g.23417.CDS.587 or g.23417.CDS.3222

6. Purine-Nucleoside Phosphorylase (Deoxyguanosine) (PUNP4), EC 2.4.2.1, 2.4.2.4
   Deoxyguanosine + phosphate ⇌ 2-Deoxy-D-ribose 1-phosphate + Guanine  (cytosol)
   Genes: g.23417.CDS.587 or g.23417.CDS.3222

7. Guanine Deaminase (GUAD), EC 3.5.4.3
   Guanine + H2O + H+ → Ammonium + Xanthine  (cytosol)
   Genes: (g.23417.CDS.1744 or g.23417.CDS.44) or g.23417.CDS.1858

8. Xanthine phosphoribosyltransferase, reversible (XPPTr), EC 2.4.2.22, 2.4.2.8
   Diphosphate + Xanthosine 5-phosphate ⇌ 5-Phospho-alpha-D-ribose 1-diphosphate + Xanthine  (cytosol)
   Genes: g.23417.CDS.395 or g.23417.CDS.609

9. Purine-Nucleoside Phosphorylase (Guanosine) (PUNP3), EC 2.4.2.1, 2.4.2.15
   Guanosine + phosphate ⇌ Guanine + alpha-D-Ribose 1-phosphate  (cytosol)
   Genes: g.23417.CDS.587 or g.23417.CDS.3222

10. adenosine hydrolase (ADNUC), EC 3.2.2.8
   Adenosine + H2O → Adenine + D-ribose  (cytosol)
   Genes: g.23417.CDS.1719

11. 5-Nucleotidase (IMP) (NTD11), EC 3.1.3.5, 3.1.3.99
   H2O + IMP → Inosine + phosphate  (cytosol)
   Genes: g.23417.CDS.476